A KEGG organism pathway
Organism: Uruburuella suis (Prokaryotes > Bacteria > Betaproteobacteria > Uruburuella)
Projected from a reference pathway through KEGG orthologs, so not all of it need apply to this organism.

Reaction sequence 1:
(1) Pyruvate => (S)-2-Acetolactate. (S)-2-Acetolactate + CO2 <=> 2 Pyruvate (R00226, EC 2.2.1.6). Catalysed by acetolactate synthase I/II/III large subunit: ilvB (LVJ78_02850); acetolactate synthase I/III small subunit: ilvN (LVJ78_02855).
(2) (S)-2-Acetolactate <=> 3-Hydroxy-3-methyl-2-oxobutanoic acid (R05071, EC 1.1.1.86). Catalysed by ketol-acid reductoisomerase: ilvC (LVJ78_02865).
(3) 3-Hydroxy-3-methyl-2-oxobutanoic acid => (R)-2,3-Dihydroxy-3-methylbutanoate. (R)-2,3-Dihydroxy-3-methylbutanoate + NADP+ <=> 3-Hydroxy-3-methyl-2-oxobutanoic acid + NADPH + H+ (R04440, EC 1.1.1.86). Catalysed by ketol-acid reductoisomerase: ilvC.
Alternative to steps 2-3: (S)-2-Acetolactate => (R)-2,3-Dihydroxy-3-methylbutanoate. (R)-2,3-Dihydroxy-3-methylbutanoate + NADP+ <=> (S)-2-Acetolactate + NADPH + H+ (R04439, EC 1.1.1.86). Catalysed by ketol-acid reductoisomerase: ilvC.
(4) (R)-2,3-Dihydroxy-3-methylbutanoate => 3-Methyl-2-oxobutanoic acid. (R)-2,3-Dihydroxy-3-methylbutanoate <=> 3-Methyl-2-oxobutanoic acid + H2O (R04441, EC 4.2.1.9). Catalysed by dihydroxy-acid dehydratase: ilvD (LVJ78_06920).
(5) 3-Methyl-2-oxobutanoic acid <=> L-Valine. L-Valine + 2-Oxoglutarate <=> 3-Methyl-2-oxobutanoic acid + L-Glutamate (R01214, EC 2.6.1.42). Catalysed by branched-chain amino acid aminotransferase: LVJ78_07580.
(6) New starting compound: 2-Oxobutanoate => (S)-2-Aceto-2-hydroxybutanoate. Pyruvate + 2-Oxobutanoate <=> (S)-2-Aceto-2-hydroxybutanoate + CO2 (R08648, EC 2.2.1.6). Catalysed by acetolactate synthase I/II/III large subunit: ilvB; acetolactate synthase I/III small subunit: ilvN.
(7) (S)-2-Aceto-2-hydroxybutanoate <=> (R)-3-Hydroxy-3-methyl-2-oxopentanoate (R05069, EC 1.1.1.86). Catalysed by ketol-acid reductoisomerase: ilvC.
(8) (R)-3-Hydroxy-3-methyl-2-oxopentanoate => (R)-2,3-Dihydroxy-3-methylpentanoate. (R)-2,3-Dihydroxy-3-methylpentanoate + NADP+ <=> (R)-3-Hydroxy-3-methyl-2-oxopentanoate + NADPH + H+ (R05068, EC 1.1.1.86). Catalysed by ketol-acid reductoisomerase: ilvC.
(9) (R)-2,3-Dihydroxy-3-methylpentanoate => (S)-3-Methyl-2-oxopentanoic acid. (R)-2,3-Dihydroxy-3-methylpentanoate <=> (S)-3-Methyl-2-oxopentanoic acid + H2O (R05070, EC 4.2.1.9). Catalysed by dihydroxy-acid dehydratase: ilvD.
(10) (S)-3-Methyl-2-oxopentanoic acid <=> L-Isoleucine. L-Isoleucine + 2-Oxoglutarate <=> (S)-3-Methyl-2-oxopentanoic acid + L-Glutamate (R02199, EC 2.6.1.42). Catalysed by branched-chain amino acid aminotransferase: LVJ78_07580.

Reaction sequence 2:
(1) Oxaloacetate + Acetyl-CoA => Citrate. Citrate + CoA <=> Acetyl-CoA + H2O + Oxaloacetate (R00351, EC 2.3.3.1, 2.3.3.5). Catalysed by citrate synthase: gltA (LVJ78_09500); 2-methylcitrate synthase: prpC (LVJ78_10420).
(2) Citrate => Isocitrate. Citrate <=> cis-Aconitate + H2O (R01325, EC 4.2.1.3). Catalysed by aconitate hydratase 2 / 2-methylisocitrate dehydratase: acnB (LVJ78_10695). Then: Isocitrate <=> cis-Aconitate + H2O (R01900, EC 4.2.1.3). Catalysed by aconitate hydratase 2 / 2-methylisocitrate dehydratase: acnB. Alternatively: Citrate <=> Isocitrate (R01324, EC 4.2.1.3). Catalysed by aconitate hydratase 2 / 2-methylisocitrate dehydratase: acnB.
(3) Isocitrate => 2-Oxoglutarate. Isocitrate + NADP+ <=> Oxalosuccinate + NADPH + H+ (R01899, EC 1.1.1.42). Catalysed by isocitrate dehydrogenase: icd (LVJ78_06465). Then: Oxalosuccinate <=> 2-Oxoglutarate + CO2 (R00268, EC 1.1.1.42). Catalysed by isocitrate dehydrogenase: icd. Alternatively: Isocitrate + NADP+ <=> 2-Oxoglutarate + CO2 + NADPH + H+ (R00267, EC 1.1.1.42). Catalysed by isocitrate dehydrogenase: icd.

Reaction sequence 3:
(1) L-Glutamate => N-Acetyl-L-glutamate. Acetyl-CoA + L-Glutamate <=> CoA + N-Acetyl-L-glutamate (R00259, EC 2.3.1.1). Catalysed by glutamate N-acetyltransferase / amino-acid N-acetyltransferase: argJ (LVJ78_01320); amino-acid N-acetyltransferase: argA (LVJ78_10825).
(2) N-Acetyl-L-glutamate => N-Acetyl-L-glutamate 5-phosphate. ATP + N-Acetyl-L-glutamate <=> ADP + N-Acetyl-L-glutamate 5-phosphate (R02649, EC 2.7.2.8). Catalysed by acetylglutamate kinase: argB (LVJ78_05070).
(3) N-Acetyl-L-glutamate 5-phosphate => N-Acetyl-L-glutamate 5-semialdehyde. N-Acetyl-L-glutamate 5-semialdehyde + Orthophosphate + NADP+ <=> N-Acetyl-L-glutamate 5-phosphate + NADPH + H+ (R03443, EC 1.2.1.38). Catalysed by N-acetyl-gamma-glutamyl-phosphate reductase: argC (LVJ78_02650).
(4) N-Acetyl-L-glutamate 5-semialdehyde => N-Acetylornithine. N-Acetylornithine + 2-Oxoglutarate <=> N-Acetyl-L-glutamate 5-semialdehyde + L-Glutamate (R02283, EC 2.6.1.11). Catalysed by acetylornithine/N-succinyldiaminopimelate aminotransferase: LVJ78_08375.
(5) N-Acetylornithine => L-Ornithine. N-Acetylornithine + H2O <=> Acetate + L-Ornithine (R00669, EC 3.5.1.16). Catalysed by acetylornithine deacetylase: argE (LVJ78_11950). Alternatively: N-Acetylornithine + L-Glutamate <=> L-Ornithine + N-Acetyl-L-glutamate (R02282, EC 2.3.1.35). Catalysed by glutamate N-acetyltransferase / amino-acid N-acetyltransferase: argJ.

Reaction sequence 4:
(1) 3-Methyl-2-oxobutanoic acid + Acetyl-CoA => alpha-Isopropylmalate. alpha-Isopropylmalate + CoA <=> Acetyl-CoA + 3-Methyl-2-oxobutanoic acid + H2O (R01213, EC 2.3.3.13). Catalysed by 2-isopropylmalate synthase: LVJ78_02770.
(2) alpha-Isopropylmalate => (2R,3S)-3-Isopropylmalate. alpha-Isopropylmalate <=> 2-Isopropylmaleate + H2O (R03968, EC 4.2.1.33). Catalysed by 3-isopropylmalate/(R)-2-methylmalate dehydratase large subunit: leuC (LVJ78_06525); 3-isopropylmalate/(R)-2-methylmalate dehydratase small subunit: leuD (LVJ78_06545). Then: (2R,3S)-3-Isopropylmalate <=> 2-Isopropylmaleate + H2O (R04001, EC 4.2.1.33). Catalysed by 3-isopropylmalate/(R)-2-methylmalate dehydratase large subunit: leuC; 3-isopropylmalate/(R)-2-methylmalate dehydratase small subunit: leuD.
(3) (2R,3S)-3-Isopropylmalate => 4-Methyl-2-oxopentanoate. (2R,3S)-3-Isopropylmalate + NAD+ <=> (2S)-2-Isopropyl-3-oxosuccinate + NADH + H+ (R04426, EC 1.1.1.85). Catalysed by 3-isopropylmalate dehydrogenase: leuB (LVJ78_04960). Then: 4-Methyl-2-oxopentanoate + CO2 <=> (2S)-2-Isopropyl-3-oxosuccinate (R01652). Non-enzymatic.

Reaction sequence 5 (genes listed for only part of it):
(1) Pyruvate => (R)-2-Methylmalate. Reaction R07399. No gene is listed for this step.
(2) (R)-2-Methylmalate => 2-Methylmaleate. (R)-2-Methylmalate <=> 2-Methylmaleate + H2O (R03896, EC 4.2.1.35). Catalysed by 3-isopropylmalate/(R)-2-methylmalate dehydratase large subunit: leuC; 3-isopropylmalate/(R)-2-methylmalate dehydratase small subunit: leuD.
(3) 2-Methylmaleate => D-erythro-3-Methylmalate. 2-Methylmaleate + H2O <=> D-erythro-3-Methylmalate (R03898, EC 4.2.1.35). Catalysed by 3-isopropylmalate/(R)-2-methylmalate dehydratase large subunit: leuC; 3-isopropylmalate/(R)-2-methylmalate dehydratase small subunit: leuD.
(4) D-erythro-3-Methylmalate => 2-Oxobutanoate. 2-Oxobutanoate + CO2 + NADH + H+ <=> D-erythro-3-Methylmalate + NAD+ (R00994, EC 1.1.1.85). Catalysed by 3-isopropylmalate dehydrogenase: leuB.

Further reactions:
L-Aspartate => 4-Phospho-L-aspartate. ATP + L-Aspartate <=> ADP + 4-Phospho-L-aspartate (R00480, EC 2.7.2.4). Catalysed by aspartate kinase: LVJ78_10395.
4-Phospho-L-aspartate => L-Aspartate 4-semialdehyde. L-Aspartate 4-semialdehyde + Orthophosphate + NADP+ <=> 4-Phospho-L-aspartate + NADPH + H+ (R02291, EC 1.2.1.11). Catalysed by aspartate-semialdehyde dehydrogenase: asd (LVJ78_11610).
Links 2-Oxoglutarate + L-Phenylalanine and L-Glutamate + Phenylpyruvate. L-Phenylalanine + 2-Oxoglutarate <=> Phenylpyruvate + L-Glutamate (R00694, EC 2.6.1.1). Catalysed by aspartate aminotransferase: LVJ78_06665.
Links 2-Oxoglutarate + L-Tyrosine and L-Glutamate + 3-(4-Hydroxyphenyl)pyruvate. L-Tyrosine + 2-Oxoglutarate <=> 3-(4-Hydroxyphenyl)pyruvate + L-Glutamate (R00734, EC 2.6.1.1). Catalysed by aspartate aminotransferase: LVJ78_06665.
2-Oxoglutarate => Succinyl-CoA. 2-Oxoglutarate + CoA + NAD+ <=> Succinyl-CoA + CO2 + NADH + H+ (R08549, EC 1.2.1.105). Catalysed by 2-oxoglutarate dehydrogenase E1 component: LVJ78_09495; dihydrolipoyl dehydrogenase: lpdA (LVJ78_05160), LVJ78_06135, lpdA (LVJ78_09480); 2-oxoglutarate dehydrogenase E2 component (dihydrolipoamide succinyltransferase): odhB (LVJ78_09490).
2-Oxoadipate => Glutaryl-CoA. 2-Oxoadipate + CoA + NAD+ <=> Glutaryl-CoA + CO2 + NADH + H+ (R01933, EC 1.2.1.-). Catalysed by dihydrolipoyl dehydrogenase: lpdA, LVJ78_06135; 2-oxoglutarate dehydrogenase E2 component (dihydrolipoamide succinyltransferase): odhB.
Pyruvate => Acetyl-CoA. Pyruvate + CoA + NAD+ <=> Acetyl-CoA + CO2 + NADH + H+ (R00209, EC 1.2.1.104). Catalysed by pyruvate dehydrogenase E1 component: aceE (LVJ78_05150); dihydrolipoyl dehydrogenase: lpdA, LVJ78_06135; pyruvate dehydrogenase E2 component (dihydrolipoyllysine-residue acetyltransferase): aceF (LVJ78_05155).
3-Methyl-2-oxobutanoic acid => 2-Methylpropanoyl-CoA. 3-Methyl-2-oxobutanoic acid + CoA + NAD+ <=> 2-Methylpropanoyl-CoA + CO2 + NADH + H+ (R01210, EC 1.2.1.25). Catalysed by dihydrolipoyl dehydrogenase: lpdA, LVJ78_06135.
2-Oxobutanoate <=> (S)-2-Aminobutanoate. (S)-2-Aminobutanoate + 2-Oxoglutarate <=> 2-Oxobutanoate + L-Glutamate (R10991, EC 2.6.1.42). Catalysed by branched-chain amino acid aminotransferase: LVJ78_07580.
(S)-3-Methyl-2-oxopentanoic acid => (S)-2-Methylbutanoyl-CoA. (S)-3-Methyl-2-oxopentanoic acid + CoA + NAD+ <=> (S)-2-Methylbutanoyl-CoA + CO2 + NADH + H+ (R03171, EC 1.2.1.25). Catalysed by dihydrolipoyl dehydrogenase: lpdA, LVJ78_06135.
Oxaloacetate <=> L-Aspartate. L-Aspartate + 2-Oxoglutarate <=> Oxaloacetate + L-Glutamate (R00355, EC 2.6.1.1). Catalysed by aspartate aminotransferase: LVJ78_06665.
alpha-Isopropylmalate => (2R,3S)-3-Isopropylmalate. (2R,3S)-3-Isopropylmalate <=> alpha-Isopropylmalate (R10170, EC 4.2.1.33). Catalysed by 3-isopropylmalate/(R)-2-methylmalate dehydratase large subunit: leuC; 3-isopropylmalate/(R)-2-methylmalate dehydratase small subunit: leuD.
(2R,3S)-3-Isopropylmalate => 4-Methyl-2-oxopentanoate. (2R,3S)-3-Isopropylmalate + NAD+ <=> 4-Methyl-2-oxopentanoate + CO2 + NADH + H+ (R10052, EC 1.1.1.85). Catalysed by 3-isopropylmalate dehydrogenase: leuB.
4-Methyl-2-oxopentanoate <=> L-Leucine. L-Leucine + 2-Oxoglutarate <=> 4-Methyl-2-oxopentanoate + L-Glutamate (R01090, EC 2.6.1.42). Catalysed by branched-chain amino acid aminotransferase: LVJ78_07580.
4-Methyl-2-oxopentanoate => 3-Methylbutanoyl-CoA. 4-Methyl-2-oxopentanoate + CoA + NAD+ <=> 3-Methylbutanoyl-CoA + CO2 + NADH + H+ (R01651, EC 1.2.1.25). Catalysed by dihydrolipoyl dehydrogenase: lpdA, LVJ78_06135.
2-(2'-Methylthio)ethylmalic acid <=> 3-(2'-Methylthio)ethylmalic acid (R08620, EC 4.2.1.170). Catalysed by 3-isopropylmalate/(R)-2-methylmalate dehydratase large subunit: leuC.
Links 2-Oxo-5-methylthiopentanoic acid and Homomethionine. 2-Oxo-5-methylthiopentanoic acid + L-Amino acid <=> Homomethionine + 2-Oxo acid (R08622, EC 2.6.1.-). Catalysed by branched-chain amino acid aminotransferase: LVJ78_07580.
2-(3'-Methylthio)propylmalic acid <=> 3-(3'-Methylthio)propylmalic acid (R08624, EC 4.2.1.170). Catalysed by 3-isopropylmalate/(R)-2-methylmalate dehydratase large subunit: leuC.
Links 2-Oxo-6-methylthiohexanoic acid and Dihomomethionine. 2-Oxo-6-methylthiohexanoic acid + L-Amino acid <=> Dihomomethionine + 2-Oxo acid (R08626, EC 2.6.1.-). Catalysed by branched-chain amino acid aminotransferase: LVJ78_07580.
2-(4'-Methylthio)butylmalic acid <=> 3-(4'-Methylthio)butylmalic acid (R08628, EC 4.2.1.170). Catalysed by 3-isopropylmalate/(R)-2-methylmalate dehydratase large subunit: leuC.
2-(5'-Methylthio)pentylmalic acid <=> 3-(5'-Methylthio)pentylmalic acid (R08634, EC 4.2.1.170). Catalysed by 3-isopropylmalate/(R)-2-methylmalate dehydratase large subunit: leuC.
2-(6'-Methylthio)hexylmalic acid <=> 3-(6'-Methylthio)hexylmalic acid (R08641, EC 4.2.1.170). Catalysed by 3-isopropylmalate/(R)-2-methylmalate dehydratase large subunit: leuC.
2-(7'-Methylthio)heptylmalic acid <=> 3-(7'-Methylthio)heptylmalic acid (R08645, EC 4.2.1.170). Catalysed by 3-isopropylmalate/(R)-2-methylmalate dehydratase large subunit: leuC.

Name of this pathway: 2-Oxocarboxylic acid metabolism - Uruburuella suis
KEGG pathway usu01210
Class: Pathway map

Modules complete in this genome:
Valine/isoleucine biosynthesis, pyruvate => valine / 2-oxobutanoate => isoleucine (M00019)
Ornithine biosynthesis, glutamate => ornithine (M00028)
Citrate cycle, first carbon oxidation, oxaloacetate => 2-oxoglutarate (M00010)
Citrate cycle, second carbon oxidation, 2-oxoglutarate => oxaloacetate (M00011)
Leucine biosynthesis, 2-oxoisovalerate => 2-oxoisocaproate (M00432)
Pyruvate oxidation, pyruvate => acetyl-CoA (M00307)
